Transport in an organism or community that the file does not name (part 14 of 35)
Subsystem of ME_matrix_GlcAer_WT (opencobra/cobratoolbox), a genome-scale metabolic model of an organism or community that the file does not name. It holds 11948 reactions.
The model file names no subsystems; reactions are grouped by the subsystem or pathway that their identifiers have in BiGG, VMH, KEGG or MetaCyc, so a group may be only a fragment of its pathway.

5200. b3588_maturation1
   Def_mono + Map_mono + b3588 [aa] <-> b3588_def_map_cplx

5201. b3588_maturation2
   b3588_def_map_cplx + 2 H2O -> Def_mono_inact + Map_mono_inact + b3588 [mitochondrion] + for + met-L

5202. b3588_fold_GroEL/ES_1
   GroEL.(7)ADP.cisGroES + 7 ATP C10H12N5O13P3 + b3588 [mitochondrion] + transGroES_hepta -> 7 ADP C10H12N5O10P2 + b3588_m_GroEL.(7)ATP.transGroES + cisGroES_hepta

5203. b3590_maturation1
   Def_mono + b3590 [aa] <-> b3590_def_cplx

5204. b3590_maturation2
   b3590_def_cplx + H2O -> Def_mono_inact + b3590 [mitochondrion] + for

5205. b3590_fold_spon
   b3590 [mitochondrion] -> SelB_mono

5206. b3591_maturation1
   Def_mono + Map_mono + b3591 [aa] <-> b3591_def_map_cplx

5207. b3591_maturation2
   b3591_def_map_cplx + 2 H2O -> Def_mono_inact + Map_mono_inact + b3591 [mitochondrion] + for + met-L

5208. b3591_fold_spon
   b3591 [mitochondrion] -> SelA_mono

5209. b3599_maturation1
   Def_mono + Map_mono + b3599 [aa] <-> b3599_def_map_cplx

5210. b3599_maturation2
   b3599_def_map_cplx + 2 H2O -> Def_mono_inact + Map_mono_inact + b3599 [mitochondrion] + for + met-L

5211. b3599_fold_spon
   b3599 [mitochondrion] -> MtlA_mono

5212. b3600_maturation1
   Def_mono + b3600 [aa] <-> b3600_def_cplx

5213. b3600_maturation2
   b3600_def_cplx + H2O -> Def_mono_inact + b3600 [mitochondrion] + for

5214. b3600_fold_spon
   b3600 [mitochondrion] -> MtlD_mono

5215. b3601_maturation1
   Def_mono + Map_mono + b3601 [aa] <-> b3601_def_map_cplx

5216. b3601_maturation2
   b3601_def_map_cplx + 2 H2O -> Def_mono_inact + Map_mono_inact + b3601 [mitochondrion] + for + met-L

5217. b3601_fold_spon
   b3601 [mitochondrion] -> MtlR_mono

5218. b3603_maturation1
   Def_mono + Map_mono + b3603 [aa] <-> b3603_def_map_cplx

5219. b3603_maturation2
   b3603_def_map_cplx + 2 H2O -> Def_mono_inact + Map_mono_inact + b3603 [mitochondrion] + for + met-L

5220. b3603_fold_spon
   b3603 [mitochondrion] -> LldP_mono

5221. LldP_export[p]
   LldP_mono -> LldP_mono [compartment p]

5222. D_LACt2pp_LldP[p]_A
   H+ [compartment p] + lac-D [compartment p] + LldP_mono [compartment p] -> LldP_lac-D[p]_cplx

5223. GLYCLTt2rpp_LldP[p]_A
   Glycolate C2H3O3 [compartment p] + H+ [compartment p] + LldP_mono [compartment p] -> LldP_glyclt[p]_cplx

5224. L_LACt2rpp_LldP[p]_A
   H+ [compartment p] + lac-L [compartment p] + LldP_mono [compartment p] -> LldP_lac-L[p]_cplx

5225. D_LACt2pp_LldP[p]_E
   H+ + lac-D + LldP_mono [compartment p] -> LldP_lac-D_cplx_R

5226. GLYCLTt2rpp_LldP[p]_E
   H+ + Glycolate C2H3O3 + LldP_mono [compartment p] -> LldP_glyclt_cplx_R

5227. L_LACt2rpp_LldP[p]_E
   H+ + lac-L + LldP_mono [compartment p] -> LldP_lac-L_cplx_R

5228. DM_LldP_mono[p]
   LldP_mono [compartment p] + DM_LldP_mono[p]_ProtM_min_slack + 100000 DM_LldP_mono[p]_ProtM_max_slack ->

5229. b3604_maturation1
   Def_mono + Map_mono + b3604 [aa] <-> b3604_def_map_cplx

5230. b3604_maturation2
   b3604_def_map_cplx + 2 H2O -> Def_mono_inact + Map_mono_inact + b3604 [mitochondrion] + for + met-L

5231. b3604_fold_spon
   b3604 [mitochondrion] -> LldR_mono

5232. b3605_maturation1
   Def_mono + Map_mono + b3605 [aa] <-> b3605_def_map_cplx

5233. b3605_maturation2
   b3605_def_map_cplx + 2 H2O -> Def_mono_inact + Map_mono_inact + b3605 [mitochondrion] + for + met-L

5234. b3605_fold_GroEL/ES_1
   GroEL.(7)ADP.cisGroES + 7 ATP C10H12N5O13P3 + b3605 [mitochondrion] + transGroES_hepta -> 7 ADP C10H12N5O10P2 + b3605_m_GroEL.(7)ATP.transGroES + cisGroES_hepta

5235. b3607_maturation1
   Def_mono + Map_mono + b3607 [aa] <-> b3607_def_map_cplx

5236. b3607_maturation2
   b3607_def_map_cplx + 2 H2O -> Def_mono_inact + Map_mono_inact + b3607 [mitochondrion] + for + met-L

5237. b3607_fold_GroEL/ES_1
   GroEL.(7)ADP.cisGroES + 7 ATP C10H12N5O13P3 + b3607 [mitochondrion] + transGroES_hepta -> 7 ADP C10H12N5O10P2 + b3607_m_GroEL.(7)ATP.transGroES + cisGroES_hepta

5238. b3607_fold_KJE_1
   DnaJ_dim + DnaK_mono.ATP + b3607 [mitochondrion] <-> b3607_m_DnaKJ_complex

5239. b3608_maturation1
   Def_mono + Map_mono + b3608 [aa] <-> b3608_def_map_cplx

5240. b3608_maturation2
   b3608_def_map_cplx + 2 H2O -> Def_mono_inact + Map_mono_inact + b3608 [mitochondrion] + for + met-L

5241. b3608_fold_spon
   b3608 [mitochondrion] -> GpsA_mono

5242. b3609_maturation1
   Def_mono + Map_mono + b3609 [aa] <-> b3609_def_map_cplx

5243. b3609_maturation2
   b3609_def_map_cplx + 2 H2O -> Def_mono_inact + Map_mono_inact + b3609 [mitochondrion] + for + met-L

5244. b3609_fold_spon
   b3609 [mitochondrion] -> SecB_mono

5245. b3610_maturation1
   Def_mono + Map_mono + b3610 [aa] <-> b3610_def_map_cplx

5246. b3610_maturation2
   b3610_def_map_cplx + 2 H2O -> Def_mono_inact + Map_mono_inact + b3610 [mitochondrion] + for + met-L

5247. b3610_fold_spon
   b3610 [mitochondrion] -> GrxC_mono

5248. b3612_maturation1
   Def_mono + Map_mono + b3612 [aa] <-> b3612_def_map_cplx

5249. b3612_maturation2
   b3612_def_map_cplx + 2 H2O -> Def_mono_inact + Map_mono_inact + b3612 [mitochondrion] + for + met-L

5250. b3612_fold_spon
   b3612 [mitochondrion] -> GpmI_mono

5251. b3613_maturation1
   Def_mono + Map_mono + b3613 [aa] <-> b3613_def_map_cplx

5252. b3613_maturation2
   b3613_def_map_cplx + 2 H2O -> Def_mono_inact + Map_mono_inact + b3613 [mitochondrion] + for + met-L

5253. b3613_fold_spon
   b3613 [mitochondrion] -> EnvC_mono

5254. b3614_fold_spon
   b3614 [mitochondrion] -> YibQ_mono

5255. b3614_maturation1
   Def_mono + Map_mono + b3614 [aa] <-> b3614_def_map_cplx

5256. b3616_maturation1
   Def_mono + b3616 [aa] <-> b3616_def_cplx

5257. b3616_maturation2
   b3616_def_cplx + H2O -> Def_mono_inact + b3616 [mitochondrion] + for

5258. b3616_fold_spon
   b3616 [mitochondrion] -> Tdh_mono

5259. b3617_maturation1
   Def_mono + b3617 [aa] <-> b3617_def_cplx

5260. b3617_maturation2
   b3617_def_cplx + H2O -> Def_mono_inact + b3617 [mitochondrion] + for

5261. b3617_fold_spon
   b3617 [mitochondrion] -> Kbl_mono

5262. b3619_maturation1
   Def_mono + b3619 [aa] <-> b3619_def_cplx

5263. b3619_maturation2
   b3619_def_cplx + H2O -> Def_mono_inact + b3619 [mitochondrion] + for

5264. b3619_fold_spon
   b3619 [mitochondrion] -> RfaD_mono

5265. b3620_maturation1
   Def_mono + Map_mono + b3620 [aa] <-> b3620_def_map_cplx

5266. b3620_maturation2
   b3620_def_map_cplx + 2 H2O -> Def_mono_inact + Map_mono_inact + b3620 [mitochondrion] + for + met-L

5267. b3620_fold_spon
   b3620 [mitochondrion] -> RfaF_mono

5268. b3621_maturation1
   Def_mono + b3621 [aa] <-> b3621_def_cplx

5269. b3621_maturation2
   b3621_def_cplx + H2O -> Def_mono_inact + b3621 [mitochondrion] + for

5270. b3621_fold_spon
   b3621 [mitochondrion] -> RfaC_mono

5271. b3622_maturation1
   Def_mono + Map_mono + b3622 [aa] <-> b3622_def_map_cplx

5272. b3622_maturation2
   b3622_def_map_cplx + 2 H2O -> Def_mono_inact + Map_mono_inact + b3622 [mitochondrion] + for + met-L

5273. b3622_fold_spon
   b3622 [mitochondrion] -> RfaL_mono

5274. RfaL_export[p]
   RfaL_mono -> RfaL_mono [compartment p]

5275. ECA4OALpp_RfaL[p]_A
   Core oligosaccharide lipid A [compartment p] + (enterobacterial common antigen)x4 undecaprenyl-diphosphate [compartment p] + RfaL_mono [compartment p] -> RfaL_eca4und[p]_cplx

5276. O16A4Lpp_RfaL[p]_A
   Core oligosaccharide lipid A [compartment p] + (O16 antigen)x4 undecaprenyl diphosphate [compartment p] + RfaL_mono [compartment p] -> RfaL_o16a4und[p]_cplx

5277. DM_RfaL_mono[p]
   RfaL_mono [compartment p] + DM_RfaL_mono[p]_ProtM_min_slack + 100000 DM_RfaL_mono[p]_ProtM_max_slack ->

5278. b3623_maturation1
   Def_mono + Map_mono + b3623 [aa] <-> b3623_def_map_cplx

5279. b3623_maturation2
   b3623_def_map_cplx + 2 H2O -> Def_mono_inact + Map_mono_inact + b3623 [mitochondrion] + for + met-L

5280. b3623_fold_spon
   b3623 [mitochondrion] -> RfaK_mono

5281. b3624_maturation1
   Def_mono + Map_mono + b3624 [aa] <-> b3624_def_map_cplx

5282. b3624_maturation2
   b3624_def_map_cplx + 2 H2O -> Def_mono_inact + Map_mono_inact + b3624 [mitochondrion] + for + met-L

5283. b3624_fold_spon
   b3624 [mitochondrion] -> RfaZ_mono

5284. b3625_maturation1
   Def_mono + Map_mono + b3625 [aa] <-> b3625_def_map_cplx

5285. b3625_maturation2
   b3625_def_map_cplx + 2 H2O -> Def_mono_inact + Map_mono_inact + b3625 [mitochondrion] + for + met-L

5286. b3625_fold_spon
   b3625 [mitochondrion] -> RfaY_mono

5287. b3626_maturation1
   Def_mono + Map_mono + b3626 [aa] <-> b3626_def_map_cplx

5288. b3626_maturation2
   b3626_def_map_cplx + 2 H2O -> Def_mono_inact + Map_mono_inact + b3626 [mitochondrion] + for + met-L

5289. b3626_fold_spon
   b3626 [mitochondrion] -> RfaJ_mono

5290. b3627_maturation1
   Def_mono + Map_mono + b3627 [aa] <-> b3627_def_map_cplx

5291. b3627_maturation2
   b3627_def_map_cplx + 2 H2O -> Def_mono_inact + Map_mono_inact + b3627 [mitochondrion] + for + met-L

5292. b3627_fold_spon
   b3627 [mitochondrion] -> RfaI_mono

5293. b3628_maturation1
   Def_mono + Map_mono + b3628 [aa] <-> b3628_def_map_cplx

5294. b3628_maturation2
   b3628_def_map_cplx + 2 H2O -> Def_mono_inact + Map_mono_inact + b3628 [mitochondrion] + for + met-L

5295. b3628_fold_spon
   b3628 [mitochondrion] -> RfaB_mono

5296. b3629_maturation1
   Def_mono + Map_mono + b3629 [aa] <-> b3629_def_map_cplx

5297. b3629_maturation2
   b3629_def_map_cplx + 2 H2O -> Def_mono_inact + Map_mono_inact + b3629 [mitochondrion] + for + met-L

5298. b3629_fold_spon
   b3629 [mitochondrion] -> RfaS_mono

5299. b3630_maturation1
   Def_mono + Map_mono + b3630 [aa] <-> b3630_def_map_cplx

5300. b3630_maturation2
   b3630_def_map_cplx + 2 H2O -> Def_mono_inact + Map_mono_inact + b3630 [mitochondrion] + for + met-L

5301. b3630_fold_spon
   b3630 [mitochondrion] -> RfaP_mono

5302. b3631_maturation1
   Def_mono + Map_mono + b3631 [aa] <-> b3631_def_map_cplx

5303. b3631_maturation2
   b3631_def_map_cplx + 2 H2O -> Def_mono_inact + Map_mono_inact + b3631 [mitochondrion] + for + met-L

5304. b3631_fold_spon
   b3631 [mitochondrion] -> RfaG_mono

5305. b3632_maturation1
   Def_mono + Map_mono + b3632 [aa] <-> b3632_def_map_cplx

5306. b3632_maturation2
   b3632_def_map_cplx + 2 H2O -> Def_mono_inact + Map_mono_inact + b3632 [mitochondrion] + for + met-L

5307. b3632_fold_spon
   b3632 [mitochondrion] -> RfaQ_mono

5308. b3633_maturation1
   Def_mono + Map_mono + b3633 [aa] <-> b3633_def_map_cplx

5309. b3633_maturation2
   b3633_def_map_cplx + 2 H2O -> Def_mono_inact + Map_mono_inact + b3633 [mitochondrion] + for + met-L

5310. b3633_fold_spon
   b3633 [mitochondrion] -> KdtA_mono

5311. b3634_maturation1
   Def_mono + b3634 [aa] <-> b3634_def_cplx

5312. b3634_maturation2
   b3634_def_cplx + H2O -> Def_mono_inact + b3634 [mitochondrion] + for

5313. b3634_fold_spon
   b3634 [mitochondrion] -> CoaD_mono

5314. b3635_maturation1
   Def_mono + Map_mono + b3635 [aa] <-> b3635_def_map_cplx

5315. b3635_maturation2
   b3635_def_map_cplx + 2 H2O -> Def_mono_inact + Map_mono_inact + b3635 [mitochondrion] + for + met-L

5316. b3635_fold_spon
   b3635 [mitochondrion] -> MutM_mono

5317. b3636_maturation1
   Def_mono + Map_mono + b3636 [aa] <-> b3636_def_map_cplx

5318. b3636_maturation2
   b3636_def_map_cplx + 2 H2O -> Def_mono_inact + Map_mono_inact + b3636 [mitochondrion] + for + met-L

5319. b3636_fold_spon
   b3636 [mitochondrion] -> RpmG_mono

5320. b3637_maturation1
   Def_mono + Map_mono + b3637 [aa] <-> b3637_def_map_cplx

5321. b3637_maturation2
   b3637_def_map_cplx + 2 H2O -> Def_mono_inact + Map_mono_inact + b3637 [mitochondrion] + for + met-L

5322. b3637_fold_spon
   b3637 [mitochondrion] -> RpmB_mono

5323. b3638_maturation1
   Def_mono + Map_mono + b3638 [aa] <-> b3638_def_map_cplx

5324. b3638_maturation2
   b3638_def_map_cplx + 2 H2O -> Def_mono_inact + Map_mono_inact + b3638 [mitochondrion] + for + met-L

5325. b3638_fold_spon
   b3638 [mitochondrion] -> YicR_mono

5326. b3639_maturation1
   Def_mono + Map_mono + b3639 [aa] <-> b3639_def_map_cplx

5327. b3639_maturation2
   b3639_def_map_cplx + 2 H2O -> Def_mono_inact + Map_mono_inact + b3639 [mitochondrion] + for + met-L

5328. b3639_fold_spon
   b3639 [mitochondrion] -> Dfp_mono

5329. b3640_maturation1
   Def_mono + Map_mono + b3640 [aa] <-> b3640_def_map_cplx

5330. b3640_maturation2
   b3640_def_map_cplx + 2 H2O -> Def_mono_inact + Map_mono_inact + b3640 [mitochondrion] + for + met-L

5331. b3640_fold_spon
   b3640 [mitochondrion] -> Dut_mono

5332. b3641_maturation1
   Def_mono + Map_mono + b3641 [aa] <-> b3641_def_map_cplx

5333. b3641_maturation2
   b3641_def_map_cplx + 2 H2O -> Def_mono_inact + Map_mono_inact + b3641 [mitochondrion] + for + met-L

5334. b3641_fold_spon
   b3641 [mitochondrion] -> Ttk_mono

5335. b3642_maturation1
   Def_mono + Map_mono + b3642 [aa] <-> b3642_def_map_cplx

5336. b3642_maturation2
   b3642_def_map_cplx + 2 H2O -> Def_mono_inact + Map_mono_inact + b3642 [mitochondrion] + for + met-L

5337. b3642_fold_spon
   b3642 [mitochondrion] -> PyrE_mono

5338. b3648_maturation1
   Def_mono + Map_mono + b3648 [aa] <-> b3648_def_map_cplx

5339. b3648_maturation2
   b3648_def_map_cplx + 2 H2O -> Def_mono_inact + Map_mono_inact + b3648 [mitochondrion] + for + met-L

5340. b3648_fold_spon
   b3648 [mitochondrion] -> Gmk_mono

5341. b3649_maturation1
   Def_mono + Map_mono + b3649 [aa] <-> b3649_def_map_cplx

5342. b3649_maturation2
   b3649_def_map_cplx + 2 H2O -> Def_mono_inact + Map_mono_inact + b3649 [mitochondrion] + for + met-L

5343. b3649_ion_BIND
   b3649 [mitochondrion] + mg2 <-> b3649_m_Mg

5344. b3650_maturation1
   Def_mono + Map_mono + b3650 [aa] <-> b3650_def_map_cplx

5345. b3650_maturation2
   b3650_def_map_cplx + 2 H2O -> Def_mono_inact + Map_mono_inact + b3650 [mitochondrion] + for + met-L

5346. b3650_fold_GroEL/ES_1
   GroEL.(7)ADP.cisGroES + 7 ATP C10H12N5O13P3 + b3650 [mitochondrion] + transGroES_hepta -> 7 ADP C10H12N5O10P2 + b3650_m_GroEL.(7)ATP.transGroES + cisGroES_hepta

5347. b3650_fold_KJE_1
   DnaJ_dim + DnaK_mono.ATP + b3650 [mitochondrion] <-> b3650_m_DnaKJ_complex

5348. b3651_maturation1
   Def_mono + Map_mono + b3651 [aa] <-> b3651_def_map_cplx

5349. b3651_maturation2
   b3651_def_map_cplx + 2 H2O -> Def_mono_inact + Map_mono_inact + b3651 [mitochondrion] + for + met-L

5350. b3651_fold_GroEL/ES_1
   GroEL.(7)ADP.cisGroES + 7 ATP C10H12N5O13P3 + b3651 [mitochondrion] + transGroES_hepta -> 7 ADP C10H12N5O10P2 + b3651_m_GroEL.(7)ATP.transGroES + cisGroES_hepta

5351. b3651_fold_KJE_1
   DnaJ_dim + DnaK_mono.ATP + b3651 [mitochondrion] <-> b3651_m_DnaKJ_complex

5352. b3652_maturation1
   Def_mono + Map_mono + b3652 [aa] <-> b3652_def_map_cplx

5353. b3652_maturation2
   b3652_def_map_cplx + 2 H2O -> Def_mono_inact + Map_mono_inact + b3652 [mitochondrion] + for + met-L

5354. b3652_fold_spon
   b3652 [mitochondrion] -> RecG_mono

5355. b3653_maturation1
   Def_mono + Map_mono + b3653 [aa] <-> b3653_def_map_cplx

5356. b3653_maturation2
   b3653_def_map_cplx + 2 H2O -> Def_mono_inact + Map_mono_inact + b3653 [mitochondrion] + for + met-L

5357. b3653_fold_spon
   b3653 [mitochondrion] -> GltS_mono

5358. GltS_export[p]
   GltS_mono -> GltS_mono [compartment p]

5359. GLUt4pp_GltS[p]_A
   glu-L [compartment p] + Sodium [compartment p] + GltS_mono [compartment p] -> GltS_glu-L[p]_cplx

5360. DM_GltS_mono[p]
   GltS_mono [compartment p] + DM_GltS_mono[p]_ProtM_min_slack + 100000 DM_GltS_mono[p]_ProtM_max_slack ->

5361. b3654_maturation1
   Def_mono + Map_mono + b3654 [aa] <-> b3654_def_map_cplx

5362. b3654_maturation2
   b3654_def_map_cplx + 2 H2O -> Def_mono_inact + Map_mono_inact + b3654 [mitochondrion] + for + met-L

5363. b3654_fold_spon
   b3654 [mitochondrion] -> YicE_mono

5364. YicE_export[p]
   YicE_mono -> YicE_mono [compartment p]

5365. ADEt2rpp_YicE[p]_A
   ade [compartment p] + H+ [compartment p] + YicE_mono [compartment p] -> YicE_ade[p]_cplx

5366. GUAt2pp_YicE[p]_A
   gua [compartment p] + H+ [compartment p] + YicE_mono [compartment p] -> YicE_gua[p]_cplx

5367. XANt2pp_YicE[p]_A
   H+ [compartment p] + xan [compartment p] + YicE_mono [compartment p] -> YicE_xan[p]_cplx

5368. ADEt2rpp_YicE[p]_E
   ade + H+ + YicE_mono [compartment p] -> YicE_ade_cplx_R

5369. DM_YicE_mono[p]
   YicE_mono [compartment p] + DM_YicE_mono[p]_ProtM_min_slack + 100000 DM_YicE_mono[p]_ProtM_max_slack ->

5370. b3665_maturation1
   Def_mono + Map_mono + b3665 [aa] <-> b3665_def_map_cplx

5371. b3665_maturation2
   b3665_def_map_cplx + 2 H2O -> Def_mono_inact + Map_mono_inact + b3665 [mitochondrion] + for + met-L

5372. b3665_fold_spon
   b3665 [mitochondrion] -> Ade_mono

5373. b3666_maturation1
   Def_mono + Map_mono + b3666 [aa] <-> b3666_def_map_cplx

5374. b3666_maturation2
   b3666_def_map_cplx + 2 H2O -> Def_mono_inact + Map_mono_inact + b3666 [mitochondrion] + for + met-L

5375. b3666_fold_spon
   b3666 [mitochondrion] -> UhpT_mono

5376. UhpT_export[p]
   UhpT_mono -> UhpT_mono [compartment p]

5377. F6Pt6_2pp_UhpT[p]_A
   2 Phosphate + f6p [compartment p] + UhpT_mono [compartment p] -> UhpT_f6p[p]_cplx

5378. G6Pt6_2pp_UhpT[p]_A
   2 Phosphate + g6p [compartment p] + UhpT_mono [compartment p] -> UhpT_g6p[p]_cplx

5379. GAM6Pt6_2pp_UhpT[p]_A
   2 Phosphate + D-Glucosamine 6-phosphate [compartment p] + UhpT_mono [compartment p] -> UhpT_gam6p[p]_cplx

5380. MAN6Pt6_2pp_UhpT[p]_A
   2 Phosphate + D-Mannose 6-phosphate [compartment p] + UhpT_mono [compartment p] -> UhpT_man6p[p]_cplx

5381. DM_UhpT_mono[p]
   UhpT_mono [compartment p] + DM_UhpT_mono[p]_ProtM_min_slack + 100000 DM_UhpT_mono[p]_ProtM_max_slack ->

5382. b3670_maturation1
   Def_mono + Map_mono + b3670 [aa] <-> b3670_def_map_cplx

5383. b3670_maturation2
   b3670_def_map_cplx + 2 H2O -> Def_mono_inact + Map_mono_inact + b3670 [mitochondrion] + for + met-L

5384. b3670_fold_spon
   b3670 [mitochondrion] -> IlvN_mono

5385. b3671_maturation1
   Def_mono + Map_mono + b3671 [aa] <-> b3671_def_map_cplx

5386. b3671_maturation2
   b3671_def_map_cplx + 2 H2O -> Def_mono_inact + Map_mono_inact + b3671 [mitochondrion] + for + met-L

5387. b3671_fold_spon
   b3671 [mitochondrion] -> IlvB_mono

5388. b3672_maturation1
   Def_mono + Map_mono + b3672 [aa] <-> b3672_def_map_cplx

5389. b3672_maturation2
   b3672_def_map_cplx + 2 H2O -> Def_mono_inact + Map_mono_inact + b3672 [mitochondrion] + for + met-L

5390. b3672_fold_spon
   b3672 [mitochondrion] -> IvbL_mono

5391. b3678_maturation1
   Def_mono + Map_mono + b3678 [aa] <-> b3678_def_map_cplx

5392. b3678_maturation2
   b3678_def_map_cplx + 2 H2O -> Def_mono_inact + Map_mono_inact + b3678 [mitochondrion] + for + met-L

5393. b3678_fold_spon
   b3678 [mitochondrion] -> YidJ_mono

5394. b3679_maturation1
   Def_mono + Map_mono + b3679 [aa] <-> b3679_def_map_cplx

5395. b3679_maturation2
   b3679_def_map_cplx + 2 H2O -> Def_mono_inact + Map_mono_inact + b3679 [mitochondrion] + for + met-L

5396. b3679_fold_spon
   b3679 [mitochondrion] -> YidK_mono

5397. YidK_export[p]
   YidK_mono -> YidK_mono [compartment p]

5398. INOSTt4pp_YidK[p]_A
   Myo-Inositol [compartment p] + Sodium [compartment p] + YidK_mono [compartment p] -> YidK_inost[p]_cplx

5399. DM_YidK_mono[p]
   YidK_mono [compartment p] + DM_YidK_mono[p]_ProtM_min_slack + 100000 DM_YidK_mono[p]_ProtM_max_slack ->

5400. b3691_maturation1
   Def_mono + Map_mono + b3691 [aa] <-> b3691_def_map_cplx

5401. b3691_maturation2
   b3691_def_map_cplx + 2 H2O -> Def_mono_inact + Map_mono_inact + b3691 [mitochondrion] + for + met-L

5402. b3691_fold_spon
   b3691 [mitochondrion] -> DgoT_mono

5403. DgoT_export[p]
   DgoT_mono -> DgoT_mono [compartment p]

5404. GALCTNt2pp_DgoT[p]_A
   galctn-D [compartment p] + H+ [compartment p] + DgoT_mono [compartment p] -> DgoT_galctn-D[p]_cplx

5405. DM_DgoT_mono[p]
   DgoT_mono [compartment p] + DM_DgoT_mono[p]_ProtM_min_slack + 100000 DM_DgoT_mono[p]_ProtM_max_slack ->

5406. b3693_maturation1
   Def_mono + Map_mono + b3693 [aa] <-> b3693_def_map_cplx

5407. b3693_maturation2
   b3693_def_map_cplx + 2 H2O -> Def_mono_inact + Map_mono_inact + b3693 [mitochondrion] + for + met-L

5408. b3693_fold_spon
   b3693 [mitochondrion] -> DgoK_mono

5409. b3703_maturation1
   Def_mono + b3703 [aa] <-> b3703_def_cplx

5410. b3703_maturation2
   b3703_def_cplx + H2O -> Def_mono_inact + b3703 [mitochondrion] + for

5411. b3703_fold_spon
   b3703 [mitochondrion] -> RpmH_mono

5412. b3704_maturation1
   Def_mono + Map_mono + b3704 [aa] <-> b3704_def_map_cplx

5413. b3704_maturation2
   b3704_def_map_cplx + 2 H2O -> Def_mono_inact + Map_mono_inact + b3704 [mitochondrion] + for + met-L

5414. b3704_fold_spon
   b3704 [mitochondrion] -> RnpA_mono

5415. b3706_maturation1
   Def_mono + Map_mono + b3706 [aa] <-> b3706_def_map_cplx

5416. b3706_maturation2
   b3706_def_map_cplx + 2 H2O -> Def_mono_inact + Map_mono_inact + b3706 [mitochondrion] + for + met-L

5417. b3706_fold_spon
   b3706 [mitochondrion] -> TrmE_mono

5418. b3707_maturation1
   Def_mono + Map_mono + b3707 [aa] <-> b3707_def_map_cplx

5419. b3707_maturation2
   b3707_def_map_cplx + 2 H2O -> Def_mono_inact + Map_mono_inact + b3707 [mitochondrion] + for + met-L

5420. b3707_fold_spon
   b3707 [mitochondrion] -> TnaC_mono

5421. b3708_maturation1
   Def_mono + b3708 [aa] <-> b3708_def_cplx

5422. b3708_maturation2
   b3708_def_cplx + H2O -> Def_mono_inact + b3708 [mitochondrion] + for

5423. b3708_fold_GroEL/ES_1
   GroEL.(7)ADP.cisGroES + 7 ATP C10H12N5O13P3 + b3708 [mitochondrion] + transGroES_hepta -> 7 ADP C10H12N5O10P2 + b3708_m_GroEL.(7)ATP.transGroES + cisGroES_hepta

5424. b3708_fold_KJE_1
   DnaJ_dim + DnaK_mono.ATP + b3708 [mitochondrion] <-> b3708_m_DnaKJ_complex

5425. b3709_maturation1
   Def_mono + Map_mono + b3709 [aa] <-> b3709_def_map_cplx

5426. b3709_maturation2
   b3709_def_map_cplx + 2 H2O -> Def_mono_inact + Map_mono_inact + b3709 [mitochondrion] + for + met-L

5427. b3709_fold_spon
   b3709 [mitochondrion] -> TnaB_mono

5428. TnaB_export[p]
   TnaB_mono -> TnaB_mono [compartment p]

5429. TRPt2rpp_TnaB[p]_A
   H+ [compartment p] + trp-L [compartment p] + TnaB_mono [compartment p] -> TnaB_trp-L[p]_cplx

5430. TRPt2rpp_TnaB[p]_E
   H+ + trp-L + TnaB_mono [compartment p] -> TnaB_trp-L_cplx_R

5431. DM_TnaB_mono[p]
   TnaB_mono [compartment p] + DM_TnaB_mono[p]_ProtM_min_slack + 100000 DM_TnaB_mono[p]_ProtM_max_slack ->

5432. b3724_maturation1
   Def_mono + Map_mono + b3724 [aa] <-> b3724_def_map_cplx

5433. b3724_maturation2
   b3724_def_map_cplx + 2 H2O -> Def_mono_inact + Map_mono_inact + b3724 [mitochondrion] + for + met-L

5434. b3724_fold_spon
   b3724 [mitochondrion] -> PhoU_mono

5435. b3725_maturation1
   Def_mono + Map_mono + b3725 [aa] <-> b3725_def_map_cplx

5436. b3725_maturation2
   b3725_def_map_cplx + 2 H2O -> Def_mono_inact + Map_mono_inact + b3725 [mitochondrion] + for + met-L

5437. b3725_fold_GroEL/ES_1
   GroEL.(7)ADP.cisGroES + 7 ATP C10H12N5O13P3 + b3725 [mitochondrion] + transGroES_hepta -> 7 ADP C10H12N5O10P2 + b3725_m_GroEL.(7)ATP.transGroES + cisGroES_hepta

5438. b3725_fold_KJE_1
   DnaJ_dim + DnaK_mono.ATP + b3725 [mitochondrion] <-> b3725_m_DnaKJ_complex

5439. b3726_maturation1
   Def_mono + b3726 [aa] <-> b3726_def_cplx

5440. b3726_maturation2
   b3726_def_cplx + 2 H2O -> Def_mono_inact + b3726 [mitochondrion] + for + met-L

5441. b3726_fold_spon
   b3726 [mitochondrion] -> PstA_mono

5442. b3727_maturation1
   Def_mono + Map_mono + b3727 [aa] <-> b3727_def_map_cplx

5443. b3727_maturation2
   b3727_def_map_cplx + 2 H2O -> Def_mono_inact + Map_mono_inact + b3727 [mitochondrion] + for + met-L

5444. b3727_fold_spon
   b3727 [mitochondrion] -> PstC_mono

5445. b3728_fold_spon
   b3728 [mitochondrion] -> PstS_mono

5446. b3728_maturation1
   Def_mono + b3728 [aa] <-> b3728_def_cplx

5447. b3729_maturation1
   Def_mono + Map_mono + b3729 [aa] <-> b3729_def_map_cplx

5448. b3729_maturation2
   b3729_def_map_cplx + 2 H2O -> Def_mono_inact + Map_mono_inact + b3729 [mitochondrion] + for + met-L

5449. b3729_fold_spon
   b3729 [mitochondrion] -> GlmS_mono

5450. b3730_maturation1
   Def_mono + b3730 [aa] <-> b3730_def_cplx

5451. b3730_maturation2
   b3730_def_cplx + 2 H2O -> Def_mono_inact + b3730 [mitochondrion] + for + met-L

5452. b3730_fold_spon
   b3730 [mitochondrion] -> GlmU_mono

5453. b3731_maturation1
   Def_mono + Map_mono + b3731 [aa] <-> b3731_def_map_cplx

5454. b3731_maturation2
   b3731_def_map_cplx + 2 H2O -> Def_mono_inact + Map_mono_inact + b3731 [mitochondrion] + for + met-L

5455. b3731_fold_spon
   b3731 [mitochondrion] -> AtpC_mono

5456. b3732_maturation1
   Def_mono + Map_mono + b3732 [aa] <-> b3732_def_map_cplx

5457. b3732_maturation2
   b3732_def_map_cplx + 2 H2O -> Def_mono_inact + Map_mono_inact + b3732 [mitochondrion] + for + met-L

5458. b3732_fold_spon
   b3732 [mitochondrion] -> AtpD_mono

5459. b3733_maturation1
   Def_mono + Map_mono + b3733 [aa] <-> b3733_def_map_cplx

5460. b3733_maturation2
   b3733_def_map_cplx + 2 H2O -> Def_mono_inact + Map_mono_inact + b3733 [mitochondrion] + for + met-L

5461. b3733_fold_spon
   b3733 [mitochondrion] -> AtpG_mono

5462. b3734_maturation1
   Def_mono + Map_mono + b3734 [aa] <-> b3734_def_map_cplx

5463. b3734_maturation2
   b3734_def_map_cplx + 2 H2O -> Def_mono_inact + Map_mono_inact + b3734 [mitochondrion] + for + met-L

5464. b3734_fold_spon
   b3734 [mitochondrion] -> AtpA_mono

5465. b3735_maturation1
   Def_mono + Map_mono + b3735 [aa] <-> b3735_def_map_cplx

5466. b3735_maturation2
   b3735_def_map_cplx + 2 H2O -> Def_mono_inact + Map_mono_inact + b3735 [mitochondrion] + for + met-L

5467. b3735_fold_spon
   b3735 [mitochondrion] -> AtpH_mono

5468. b3736_maturation1
   Def_mono + b3736 [aa] <-> b3736_def_cplx

5469. b3736_maturation2
   b3736_def_cplx + H2O -> Def_mono_inact + b3736 [mitochondrion] + for

5470. b3736_fold_spon
   b3736 [mitochondrion] -> AtpF_mono

5471. b3737_maturation1
   Def_mono + b3737 [aa] <-> b3737_def_cplx

5472. b3737_maturation2
   b3737_def_cplx + H2O -> Def_mono_inact + b3737 [mitochondrion] + for

5473. b3737_fold_spon
   b3737 [mitochondrion] -> AtpE_mono

5474. b3738_maturation1
   Def_mono + b3738 [aa] <-> b3738_def_cplx

5475. b3738_maturation2
   b3738_def_cplx + 2 H2O -> Def_mono_inact + b3738 [mitochondrion] + for + met-L

5476. b3738_fold_spon
   b3738 [mitochondrion] -> AtpB_mono

5477. b3739_maturation1
   Def_mono + Map_mono + b3739 [aa] <-> b3739_def_map_cplx

5478. b3739_maturation2
   b3739_def_map_cplx + 2 H2O -> Def_mono_inact + Map_mono_inact + b3739 [mitochondrion] + for + met-L

5479. b3739_fold_spon
   b3739 [mitochondrion] -> AtpI_mono

5480. b3740_maturation1
   Def_mono + Map_mono + b3740 [aa] <-> b3740_def_map_cplx

5481. b3740_maturation2
   b3740_def_map_cplx + 2 H2O -> Def_mono_inact + Map_mono_inact + b3740 [mitochondrion] + for + met-L

5482. b3740_fold_spon
   b3740 [mitochondrion] -> GidB_mono

5483. b3741_maturation1
   Def_mono + Map_mono + b3741 [aa] <-> b3741_def_map_cplx

5484. b3741_maturation2
   b3741_def_map_cplx + 2 H2O -> Def_mono_inact + Map_mono_inact + b3741 [mitochondrion] + for + met-L

5485. b3741_fold_GroEL/ES_1
   GroEL.(7)ADP.cisGroES + 7 ATP C10H12N5O13P3 + b3741 [mitochondrion] + transGroES_hepta -> 7 ADP C10H12N5O10P2 + b3741_m_GroEL.(7)ATP.transGroES + cisGroES_hepta

5486. b3741_fold_KJE_1
   DnaJ_dim + DnaK_mono.ATP + b3741 [mitochondrion] <-> b3741_m_DnaKJ_complex

5487. b3744_maturation1
   Def_mono + Map_mono + b3744 [aa] <-> b3744_def_map_cplx

5488. b3744_maturation2
   b3744_def_map_cplx + 2 H2O -> Def_mono_inact + Map_mono_inact + b3744 [mitochondrion] + for + met-L

5489. b3744_fold_KJE_1
   DnaJ_dim + DnaK_mono.ATP + b3744 [mitochondrion] <-> b3744_m_DnaKJ_complex

5490. b3744_fold_spon
   b3744 [mitochondrion] -> AsnA_mono

5491. b3747_maturation1
   Def_mono + Map_mono + b3747 [aa] <-> b3747_def_map_cplx

5492. b3747_maturation2
   b3747_def_map_cplx + 2 H2O -> Def_mono_inact + Map_mono_inact + b3747 [mitochondrion] + for + met-L

5493. b3747_fold_spon
   b3747 [mitochondrion] -> TrkD_mono

5494. TrkD_mono_export[p]
   TrkD_mono -> TrkD_mono [compartment p]

5495. Kt2pp_TrkD[p]_A
   H+ [compartment p] + k [compartment p] + TrkD_mono [compartment p] -> TrkD_k[p]_cplx

5496. DM_TrkD_mono[p]
   TrkD_mono [compartment p] + DM_TrkD_mono[p]_ProtM_min_slack + 100000 DM_TrkD_mono[p]_ProtM_max_slack ->

5497. b3748_maturation1
   Def_mono + Map_mono + b3748 [aa] <-> b3748_def_map_cplx

5498. b3748_maturation2
   b3748_def_map_cplx + 2 H2O -> Def_mono_inact + Map_mono_inact + b3748 [mitochondrion] + for + met-L

5499. b3748_fold_spon
   b3748 [mitochondrion] -> RbsD_mono

5500. b3749_maturation1
   Def_mono + b3749 [aa] <-> b3749_def_cplx

5501. b3749_maturation2
   b3749_def_cplx + H2O -> Def_mono_inact + b3749 [mitochondrion] + for

5502. b3749_fold_spon
   b3749 [mitochondrion] -> RbsA_mono

5503. b3750_maturation1
   Def_mono + Map_mono + b3750 [aa] <-> b3750_def_map_cplx

5504. b3750_maturation2
   b3750_def_map_cplx + 2 H2O -> Def_mono_inact + Map_mono_inact + b3750 [mitochondrion] + for + met-L

5505. b3750_fold_spon
   b3750 [mitochondrion] -> RbsC_mono

5506. b3751_fold_GroEL/ES_1
   GroEL.(7)ADP.cisGroES + 7 ATP C10H12N5O13P3 + b3751 [mitochondrion] + transGroES_hepta -> 7 ADP C10H12N5O10P2 + b3751_m_GroEL.(7)ATP.transGroES + cisGroES_hepta

5507. b3751_fold_KJE_1
   DnaJ_dim + DnaK_mono.ATP + b3751 [mitochondrion] <-> b3751_m_DnaKJ_complex

5508. b3751_fold_spon
   b3751 [mitochondrion] -> RbsB_mono

5509. b3751_maturation1
   Def_mono + b3751 [aa] <-> b3751_def_cplx

5510. b3752_maturation1
   Def_mono + b3752 [aa] <-> b3752_def_cplx

5511. b3752_maturation2
   b3752_def_cplx + H2O -> Def_mono_inact + b3752 [mitochondrion] + for

5512. b3752_fold_spon
   b3752 [mitochondrion] -> RbsK_mono

5513. b3753_maturation1
   Def_mono + Map_mono + b3753 [aa] <-> b3753_def_map_cplx

5514. b3753_maturation2
   b3753_def_map_cplx + 2 H2O -> Def_mono_inact + Map_mono_inact + b3753 [mitochondrion] + for + met-L

5515. b3753_fold_spon
   b3753 [mitochondrion] -> RbsR_mono

5516. b3758_RNA_11_a_modif_1
   DU_23S_2449 + b3758_RNA_11 + H+ + NADH <-> b3758_RNA_11_DU_23S_2449 [a]

5517. b3758_RNA_11_a_modif_2
   b3758_RNA_11_DU_23S_2449 [a] -> DU_23S_2449_inact + b3758_RNA_12 + NAD+

5518. b3758_RNA_11_b_modif_1
   DU_23S_2449 + b3758_RNA_11 + H+ + NADPH <-> b3758_RNA_11_DU_23S_2449 [boundary]

5519. b3758_RNA_11_b_modif_2
   b3758_RNA_11_DU_23S_2449 [boundary] -> DU_23S_2449_inact + b3758_RNA_12 + NADP+

5520. b3758_v1_RNA_11_a_modif_1
   DU_23S_2449 + b3758_v1_RNA_11 + H+ + NADH <-> b3758_v1_RNA_11_DU_23S_2449 [a]

5521. b3758_v1_RNA_11_a_modif_2
   b3758_v1_RNA_11_DU_23S_2449 [a] -> DU_23S_2449_inact + b3758_v1_RNA_12 + NAD+

5522. b3758_v1_RNA_11_b_modif_1
   DU_23S_2449 + b3758_v1_RNA_11 + H+ + NADPH <-> b3758_v1_RNA_11_DU_23S_2449 [boundary]

5523. b3758_v1_RNA_11_b_modif_2
   b3758_v1_RNA_11_DU_23S_2449 [boundary] -> DU_23S_2449_inact + b3758_v1_RNA_12 + NADP+

5524. b3766_maturation1
   Def_mono + Map_mono + b3766 [aa] <-> b3766_def_map_cplx

5525. b3766_maturation2
   b3766_def_map_cplx + 2 H2O -> Def_mono_inact + Map_mono_inact + b3766 [mitochondrion] + for + met-L

5526. b3766_fold_spon
   b3766 [mitochondrion] -> IlvL_mono

5527. b3769_maturation1
   Def_mono + Map_mono + b3769 [aa] <-> b3769_def_map_cplx

5528. b3769_maturation2
   b3769_def_map_cplx + 3 H2O -> Def_mono_inact + Map_mono_inact + b3769 [mitochondrion] + for + 2 met-L

5529. b3769_fold_spon
   b3769 [mitochondrion] -> IlvM_mono

5530. b3770_maturation1
   Def_mono + Map_mono + b3770 [aa] <-> b3770_def_map_cplx

5531. b3770_maturation2
   b3770_def_map_cplx + 2 H2O -> Def_mono_inact + Map_mono_inact + b3770 [mitochondrion] + for + met-L

5532. b3770_fold_spon
   b3770 [mitochondrion] -> IlvE_mono

5533. b3771_maturation1
   Def_mono + Map_mono + b3771 [aa] <-> b3771_def_map_cplx

5534. b3771_maturation2
   b3771_def_map_cplx + 2 H2O -> Def_mono_inact + Map_mono_inact + b3771 [mitochondrion] + for + met-L

5535. b3771_fold_spon
   b3771 [mitochondrion] -> IlvD_mono

5536. b3772_maturation1
   Def_mono + Map_mono + b3772 [aa] <-> b3772_def_map_cplx

5537. b3772_maturation2
   b3772_def_map_cplx + 2 H2O -> Def_mono_inact + Map_mono_inact + b3772 [mitochondrion] + for + met-L

5538. b3772_fold_spon
   b3772 [mitochondrion] -> IlvA_mono

5539. b3774_maturation1
   Def_mono + Map_mono + b3774 [aa] <-> b3774_def_map_cplx

5540. b3774_maturation2
   b3774_def_map_cplx + 2 H2O -> Def_mono_inact + Map_mono_inact + b3774 [mitochondrion] + for + met-L

5541. b3774_fold_spon
   b3774 [mitochondrion] -> IlvC_mono

5542. b3779_maturation1
   Def_mono + Map_mono + b3779 [aa] <-> b3779_def_map_cplx

5543. b3779_maturation2
   b3779_def_map_cplx + 2 H2O -> Def_mono_inact + Map_mono_inact + b3779 [mitochondrion] + for + met-L

5544. b3779_fold_spon
   b3779 [mitochondrion] -> Gpp_mono

5545. b3780_maturation1
   Def_mono + Map_mono + b3780 [aa] <-> b3780_def_map_cplx

5546. b3780_maturation2
   b3780_def_map_cplx + 2 H2O -> Def_mono_inact + Map_mono_inact + b3780 [mitochondrion] + for + met-L

5547. b3780_fold_GroEL/ES_1
   GroEL.(7)ADP.cisGroES + 7 ATP C10H12N5O13P3 + b3780 [mitochondrion] + transGroES_hepta -> 7 ADP C10H12N5O10P2 + b3780_m_GroEL.(7)ATP.transGroES + cisGroES_hepta

5548. b3780_fold_KJE_1
   DnaJ_dim + DnaK_mono.ATP + b3780 [mitochondrion] <-> b3780_m_DnaKJ_complex

5549. b3781_maturation1
   Def_mono + Map_mono + b3781 [aa] <-> b3781_def_map_cplx

5550. b3781_maturation2
   b3781_def_map_cplx + 2 H2O -> Def_mono_inact + Map_mono_inact + b3781 [mitochondrion] + for + met-L

5551. b3781_fold_spon
   b3781 [mitochondrion] -> TrxA_mono

5552. b3782_maturation1
   Def_mono + Map_mono + b3782 [aa] <-> b3782_def_map_cplx

5553. b3782_maturation2
   b3782_def_map_cplx + 2 H2O -> Def_mono_inact + Map_mono_inact + b3782 [mitochondrion] + for + met-L

5554. b3782_fold_spon
   b3782 [mitochondrion] -> RhoL_mono

5555. b3783_maturation1
   Def_mono + b3783 [aa] <-> b3783_def_cplx

5556. b3783_maturation2
   b3783_def_cplx + H2O -> Def_mono_inact + b3783 [mitochondrion] + for

5557. b3783_fold_GroEL/ES_1
   GroEL.(7)ADP.cisGroES + 7 ATP C10H12N5O13P3 + b3783 [mitochondrion] + transGroES_hepta -> 7 ADP C10H12N5O10P2 + b3783_m_GroEL.(7)ATP.transGroES + cisGroES_hepta

5558. b3783_fold_KJE_1
   DnaJ_dim + DnaK_mono.ATP + b3783 [mitochondrion] <-> b3783_m_DnaKJ_complex

5559. b3784_maturation1
   Def_mono + Map_mono + b3784 [aa] <-> b3784_def_map_cplx

5560. b3784_maturation2
   b3784_def_map_cplx + 2 H2O -> Def_mono_inact + Map_mono_inact + b3784 [mitochondrion] + for + met-L

5561. b3784_fold_spon
   b3784 [mitochondrion] -> Rfe_mono

5562. b3785_maturation1
   Def_mono + b3785 [aa] <-> b3785_def_cplx

5563. b3785_maturation2
   b3785_def_cplx + H2O -> Def_mono_inact + b3785 [mitochondrion] + for

5564. b3785_fold_spon
   b3785 [mitochondrion] -> WzzE_mono

5565. b3786_maturation1
   Def_mono + Map_mono + b3786 [aa] <-> b3786_def_map_cplx

5566. b3786_maturation2
   b3786_def_map_cplx + 2 H2O -> Def_mono_inact + Map_mono_inact + b3786 [mitochondrion] + for + met-L

5567. b3786_fold_spon
   b3786 [mitochondrion] -> RffE_mono

5568. b3787_maturation1
   Def_mono + Map_mono + b3787 [aa] <-> b3787_def_map_cplx

5569. b3787_maturation2
   b3787_def_map_cplx + 2 H2O -> Def_mono_inact + Map_mono_inact + b3787 [mitochondrion] + for + met-L

5570. b3787_fold_spon
   b3787 [mitochondrion] -> RffD_mono

5571. b3788_maturation1
   Def_mono + Map_mono + b3788 [aa] <-> b3788_def_map_cplx

5572. b3788_maturation2
   b3788_def_map_cplx + 2 H2O -> Def_mono_inact + Map_mono_inact + b3788 [mitochondrion] + for + met-L

5573. b3788_fold_spon
   b3788 [mitochondrion] -> RffG_mono

5574. b3789_maturation1
   Def_mono + Map_mono + b3789 [aa] <-> b3789_def_map_cplx

5575. b3789_maturation2
   b3789_def_map_cplx + 2 H2O -> Def_mono_inact + Map_mono_inact + b3789 [mitochondrion] + for + met-L

5576. b3789_fold_spon
   b3789 [mitochondrion] -> RffH_mono

5577. b3790_maturation1
   Def_mono + Map_mono + b3790 [aa] <-> b3790_def_map_cplx

5578. b3790_maturation2
   b3790_def_map_cplx + 2 H2O -> Def_mono_inact + Map_mono_inact + b3790 [mitochondrion] + for + met-L

5579. b3790_fold_spon
   b3790 [mitochondrion] -> RffC_mono

5580. b3791_maturation1
   Def_mono + Map_mono + b3791 [aa] <-> b3791_def_map_cplx

5581. b3791_maturation2
   b3791_def_map_cplx + 2 H2O -> Def_mono_inact + Map_mono_inact + b3791 [mitochondrion] + for + met-L

5582. b3791_fold_spon
   b3791 [mitochondrion] -> RffA_mono

5583. b3792_maturation1
   Def_mono + Map_mono + b3792 [aa] <-> b3792_def_map_cplx

5584. b3792_maturation2
   b3792_def_map_cplx + 2 H2O -> Def_mono_inact + Map_mono_inact + b3792 [mitochondrion] + for + met-L

5585. b3792_fold_spon
   b3792 [mitochondrion] -> WzxE_mono

5586. b3793_maturation1
   Def_mono + Map_mono + b3793 [aa] <-> b3793_def_map_cplx

5587. b3793_maturation2
   b3793_def_map_cplx + 2 H2O -> Def_mono_inact + Map_mono_inact + b3793 [mitochondrion] + for + met-L

5588. b3793_fold_spon
   b3793 [mitochondrion] -> WzyE_mono

5589. b3794_maturation1
   Def_mono + Map_mono + b3794 [aa] <-> b3794_def_map_cplx

5590. b3794_maturation2
   b3794_def_map_cplx + 2 H2O -> Def_mono_inact + Map_mono_inact + b3794 [mitochondrion] + for + met-L

5591. b3794_fold_spon
   b3794 [mitochondrion] -> RffM_mono

5592. b3802_maturation1
   Def_mono + Map_mono + b3802 [aa] <-> b3802_def_map_cplx

5593. b3802_maturation2
   b3802_def_map_cplx + 2 H2O -> Def_mono_inact + Map_mono_inact + b3802 [mitochondrion] + for + met-L

5594. b3802_fold_spon
   b3802 [mitochondrion] -> HemY_mono

5595. b3803_maturation1
   Def_mono + b3803 [aa] <-> b3803_def_cplx

5596. b3803_maturation2
   b3803_def_cplx + H2O -> Def_mono_inact + b3803 [mitochondrion] + for

5597. b3803_fold_spon
   b3803 [mitochondrion] -> HemX_mono

5598. b3804_maturation1
   Def_mono + Map_mono + b3804 [aa] <-> b3804_def_map_cplx

5599. b3804_maturation2
   b3804_def_map_cplx + 2 H2O -> Def_mono_inact + Map_mono_inact + b3804 [mitochondrion] + for + met-L

5600. b3804_fold_spon
   b3804 [mitochondrion] -> HemD_mono

5601. b3805_maturation1
   Def_mono + b3805 [aa] <-> b3805_def_cplx

5602. b3805_maturation2
   b3805_def_cplx + H2O -> Def_mono_inact + b3805 [mitochondrion] + for

5603. b3805_fold_spon
   b3805 [mitochondrion] -> HemC_mono

5604. b3806_maturation1
   Def_mono + Map_mono + b3806 [aa] <-> b3806_def_map_cplx